One subsystem of 91892.16 (emmamglass/PATHGENN), a genome-scale metabolic model of Legionella pneumophila subsp. fraseri: 20 reactions and 21 genes.
The model file names no subsystems; reactions are grouped by the subsystem or pathway that their identifiers have in BiGG, VMH, KEGG or MetaCyc, so a group may be only a fragment of its pathway.
The model names genes by KEGG entries, such as lph:LPV_2549. These are probably homologs, not this organism's own genes.

1. L-Valine:NAD+ oxidoreductase(deaminating), EC 1.4.1.-, 1.4.1.23, 1.4.1.9
   NAD + L-Valine + H2O <=> NADH + 3-Methyl-2-oxobutanoate + NH3 + H+  (cytosol)
   Genes: lph:LPV_2549

2. 3-methyl-2-oxobutanoate dehydrogenase, EC 1.2.4.4
   TPP + H+ + 3-Methyl-2-oxobutanoate <=> CO2 + 2-Methyl-1-hydroxypropyl-TPP  (cytosol)
   Genes: rtr:RTCIAT899_CH13570 or lph:LPV_2911 or phm:PSMK_10410

3. 3-methyl-2-oxobutanoate dehydrogenase, 2-Methyl-1-hydroxypropyl-ThPP transforming, EC 1.2.4.4
   2-Methyl-1-hydroxypropyl-TPP + Lipoamide <=> TPP + S-(2-Methylpropionyl)-dihydrolipoamide  (cytosol)
   Genes: rtr:RTCIAT899_CH13570 or lph:LPV_2911 or phm:PSMK_10410

4. 3-methyl-2-oxobutanoate dehydrogenase, 4-Methyl-2-oxopentanoate transforming, EC 1.2.4.4
   TPP + H+ + 4MOP <=> 3-Methyl-1-hydroxybutyl-TPP + CO2  (cytosol)
   Genes: rtr:RTCIAT899_CH13570 or lph:LPV_2911 or phm:PSMK_10410

5. 3-methyl-2-oxobutanoate dehydrogenase, 3-Methyl-2-oxopentanoate transforming, EC 1.2.4.4
   TPP + H+ + 3MOP <=> 2-Methyl-1-hydroxybutyl-TPP + CO2  (cytosol)
   Genes: rtr:RTCIAT899_CH13570 or lph:LPV_2911 or phm:PSMK_10410

6. L-leucine:NAD+ oxidoreductase(deaminating), EC 1.4.1.9
   L-Leucine + H2O + NAD <=> 4MOP + NADH + NH3 + H+  (cytosol)
   Genes: lph:LPV_2549

7. Methylglutaconyl-Coa Hydratase, EC 4.2.1.18
   HMG-CoA <=> 3-Methylglutaconyl-CoA + H2O  (cytosol)
   Genes: lpu:LPE509_01359

8. (2S,3S)-3-hydroxy-2-methylbutanoyl-CoA:NAD+ oxidoreductase, EC 1.1.1.178, 1.1.1.35
   2-methyl-3-hydroxy-butyryl-CoA + NAD <=> 2-Methylacetoacetyl-CoA + NADH + H+  (cytosol)
   Genes: lpc:LPC_1023 or gpb:HDN1F_11030

9. Acetyl-Coa C-Acyltransferase, EC 2.3.1.16, 2.3.1.9
   CoA + 2-Methylacetoacetyl-CoA <=> Acetyl-CoA + Propionyl-CoA  (cytosol)
   Genes: lpf:lpl1306

10. Methylmalonate-Semialdehyde Dehydrogenase (Acylating), EC 1.2.1.27
   (2S)-2-methyl-3-oxopropanoate + NAD + CoA <=> NADH + CO2 + Propionyl-CoA  (cytosol)
   Genes: lpn:lpg0129

11. Propionyl-Coa Carboxylase, EC 6.4.1.3
   ATP + Propionyl-CoA + H2CO3 => D-methylmalonyl-CoA + ADP + Phosphate + H+  (cytosol)
   Genes: lpo:LPO_2296

12. Methylmalonyl-Coa Epimerase, EC 5.1.99.1
   L-methylmalonyl-CoA <=> D-methylmalonyl-CoA  (cytosol)
   Genes: dgi:Desgi_1958

13. (S)-3-Hydroxyisobutyryl-CoA hydro-lyase, EC 4.2.1.17
   Methacrylyl-CoA + H2O <=> (S)-3-Hydroxyisobutyryl-CoA  (cytosol)
   Genes: lpc:LPC_1023 or dex:HWD60_13890 or lpm:LP6_0860

14. 3-Hydroxy-2-methylpropanoate:NAD+ oxidoreductase, EC 1.1.1.31, 1.1.1.35
   (2R)-3-hydroxy-2-methylpropanoate + NAD <=> NADH + H+ + (2S)-2-methyl-3-oxopropanoate  (cytosol)
   Genes: lpc:LPC_1023 or lph:LPV_0144

15. Unsaturated Acyl-Coa Hydratase, EC 4.2.1.17
   2-methyl-3-hydroxy-butyryl-CoA <=> Tiglyl-CoA + H2O  (cytosol)
   Genes: lpc:LPC_1023 or dex:HWD60_13890 or lpm:LP6_0860

16. L-3-Amino-isobutanoate:2-oxoglutarate aminotransferase, EC 2.6.1.22
   L-3-Amino-isobutyrate + 2-Oxoglutarate <=> L-Glutamate + 3-Oxo-2-methylpropanoate  (cytosol)
   Genes: lpf:lpl0293

17. (S)-Methylmalonate semialdehyde:NAD+ oxidoreductase, EC 1.2.1.3
   H2O + NAD + 3-Oxo-2-methylpropanoate <=> Methylmalonate + NADH + 2 H+  (cytosol)
   Genes: bxe:Bxe_A0172 or lpf:lpl1304

18. Isovaleryl-Coa Dehydrogenase, EC 1.3.8.4, 1.3.99.10, 1.3.99.3
   Isovaleryl-CoA + FAD <=> FADH2 + Dimethylacryloyl-CoA  (cytosol)
   Genes: lph:LPV_2096 or lpo:LPO_0880

19. Enoyl-Coa Hydratase, 3-Hydroxyisovaleryl-Coa Forming, EC 4.2.1.17
   Dimethylacryloyl-CoA + H2O <=> 3-Hydroxyisovaleryl-CoA  (cytosol)
   Genes: lpc:LPC_1023 or dex:HWD60_13890 or lpm:LP6_0860

20. Beta-Methylcrotonyl-Coa Carboxylase, EC 6.4.1.4
   ATP + H2CO3 + Dimethylacryloyl-CoA => ADP + Phosphate + H+ + 3-Methylglutaconyl-CoA  (cytosol)
   Genes: lpn:lpg1827 or lpn:lpg1829

Subsystem: Valine, leucine and isoleucine degradation